Exchange and demand reactions in Homo sapiens
Subsystem of MCF-7 (SysBioChalmers/EnzymeConstrained_humanModels), a genome-scale metabolic model of Homo sapiens. It holds 1 reaction.

Boundary reactions, extracellular, enters the system: prot_pool.